One subsystem of 105841.48 (emmamglass/ProbioticsAndWomensHealth), a genome-scale metabolic model of Anaerostipes caccae: 72 reactions and 109 genes.
The model file names no subsystems; reactions are grouped by the subsystem or pathway that their identifiers have in BiGG, VMH, KEGG or MetaCyc, so a group may be only a fragment of its pathway.
Gene identifiers with a prefix, such as bof:FQV39_14950, appear to be sequence matches in KEGG and can belong to other species.

1. Adenylate Cyclase, Nucleus, EC 4.6.1.1
   ATP → cAMP + PPi + H+  (cytosol)
   Genes: bof:FQV39_14950 or dba:Dbac_0632 or ter:Tery_3412 or len:LEP3755_10520 or sper:EW093_04335 or rga:RGR602_PC00039 or mtun:MTUNDRAET4_3141 or star:G3545_23690 or acac:EYQ97_15070 or arp:NIES39_E02730 or lfs:HFV01_24045 or aba:Acid345_2395 or dwd:DSCW_13720 or rga:RGR602_CH00817 or cyt:cce_4928 or mic:Mic7113_1153 or rhl:LPU83_pLPU83d0820 or sbf:JCM31447_13950 or moc:BB934_28650

2. Adenosine 3',5'-Phosphate 5'-Nucleotidohydrolase, Nucleus, EC 3.1.4.17, 3.1.4.53
   H2O + cAMP → AMP + H+  (cytosol)
   Genes: acac:EYQ97_08260 or meth:MBMB1_0940 or ccoh:SAMEA4530647_0482 or fsy:FsymDg_3445 or rfs:C1I64_15250 or cbut:ATN24_17940

3. Guanylate Cyclase, Nucleus, EC 4.6.1.1, 4.6.1.2
   GTP → cGMP + PPi + H+  (cytosol)
   Genes: bof:FQV39_14950 or dba:Dbac_0632 or ter:Tery_3412 or len:LEP3755_10520 or sper:EW093_04335 or rga:RGR602_PC00039 or mtun:MTUNDRAET4_3141 or star:G3545_23690 or acac:EYQ97_15070 or arp:NIES39_E02730 or lfs:HFV01_24045 or aba:Acid345_2395 or dwd:DSCW_13720 or rga:RGR602_CH00817 or cyt:cce_4928 or mic:Mic7113_1153 or rhl:LPU83_pLPU83d0820 or sbf:JCM31447_13950 or moc:BB934_28650

4. 5-carboxyamino-1-(5-phospho-D-ribosyl)imidazole carboxymutase, EC 5.4.99.18
   5'-Phosphoribosyl-4-carboxy-5-aminoimidazole → 5-phosphoribosyl-5-carboxyaminoimidazole + H+  (cytosol)
   Genes: acac:EYQ97_05025 or ccoh:SAMEA4530647_1724

5. 2'-Deoxyguanosine 5'-diphosphate:oxidized-thioredoxin, EC 1.17.4.1
   GDP + trdrd ⇌ dGDP + H2O + trdox  (cytosol)
   Genes: ddl:Desdi_0256 or tbm:BK010_10005 or mkr:MKOR_38700 or acac:EYQ97_01305 or nfn:NFRAN_1857 or acac:EYQ97_01310

6. Dgmp Phosphotransferase, EC 2.7.4.12, 2.7.4.8
   ATP + H+ + dGMP ⇌ ADP + dGDP  (cytosol)
   Genes: acac:EYQ97_10395

7. dATP:pyruvate O2-phosphotransferase, EC 2.7.1.40
   Phosphoenolpyruvate + H+ + dGDP ⇌ Pyruvate + dGTP  (cytosol)
   Genes: acac:EYQ97_06255

8. GTP:pyruvate 2-O-phosphotransferase, EC 2.7.1.40
   GDP + Phosphoenolpyruvate + H+ ⇌ Pyruvate + GTP  (cytosol)
   Genes: acac:EYQ97_06255

9. dATP:pyruvate 2-O-phosphotransferase, EC 2.7.1.40
   Phosphoenolpyruvate + H+ + dADP ⇌ Pyruvate + dATP  (cytosol)
   Genes: acac:EYQ97_06255

10. dGTP triphosphohydrolase, EC 3.1.5.1
   dGTP + H2O ⇌ Deoxyguanosine + Triphosphate + H+  (cytosol)
   Genes: acac:EYQ97_05145 or acac:EYQ97_10375 or acac:EYQ97_07825

11. 2'-Deoxyguanosine 5'-triphosphate diphosphohydrolase, EC 3.6.1.-, 3.6.1.19
   H2O + dGTP → PPi + 2 H+ + dGMP  (cytosol)
   Genes: pbq:C3V37_07720 or acac:EYQ97_13760 or ntr:B0W44_04475

12. 2'-Deoxyguanosine 5'-monophosphate phosphohydrolase, EC 3.1.3.5
   dGMP + H2O → Phosphate + Deoxyguanosine  (cytosol)
   Genes: pdh:B9T62_01610 or gpa:GPA_27650 or elm:ELI_2095 or acac:EYQ97_07280

13. 2'-Deoxyadenosine 5'-diphosphate:oxidized-thioredoxin, EC 1.17.4.1
   ADP + trdrd ⇌ dADP + H2O + trdox  (cytosol)
   Genes: ddl:Desdi_0256 or tbm:BK010_10005 or mkr:MKOR_38700 or acac:EYQ97_01305 or nfn:NFRAN_1857 or acac:EYQ97_01310

14. Atp:Damp Phosphotransferase, EC 2.7.4.11, 2.7.4.3
   ATP + H+ + dAMP ⇌ ADP + dADP  (cytosol)
   Genes: acac:EYQ97_01800

15. Gtp Diphosphokinase, EC 2.7.6.5
   ATP + GTP ⇌ Guanosine 5'-triphosphate,3'-diphosphate + AMP + 2 H+  (cytosol)
   Genes: acac:EYQ97_10435 or acac:EYQ97_07885 or acac:EYQ97_17280 or csh:Closa_3848

16. Guanosine-5'-Triphosphate,3'-Diphosphate Pyrophosphatase, EC 3.6.1.11, 3.6.1.40
   H2O + Guanosine 5'-triphosphate,3'-diphosphate → Phosphate + H+ + Guanosine 3',5'-bis(diphosphate)  (cytosol)
   Genes: tav:G4V39_10830

17. Guanosine-3',5'-bis(diphosphate) 3'-pyrophosphohydrolase, EC 3.1.7.2
   Guanosine 3',5'-bis(diphosphate) + H2O → PPi + GDP  (cytosol)
   Genes: acac:EYQ97_07885 or csh:Closa_3848

18. APS:ATP adenylyltransferase, EC 2.7.7.53
   ATP + APS → Sulfate + AppppA + H+  (cytosol)
   Genes: mmal:CKJ54_13250 or cbe:Cbei_4080 or salo:EF888_12865

19. P1,P4-Bis(5'-Adenosyl)-Tetraphosphate Adenylohydrolase, EC 3.6.1.17, 3.6.1.61
   H2O + AppppA ⇌ ATP + AMP + H+  (cytosol)
   Genes: msv:Mesil_0927

20. Bis(5'-Nucleosyl)-Tetraphosphatase (Symmetrical), EC 3.6.1.41
   H2O + AppppA ⇌ 2 ADP  (cytosol)
   Genes: coo:CCU_09870

21. ADP:ATP adenylyltransferase, EC 2.7.7.53
   ATP + ADP → Phosphate + H+ + AppppA  (cytosol)
   Genes: mmal:CKJ54_13250 or cbe:Cbei_4080 or salo:EF888_12865

22. Phosphoribosylaminoimidazole-Succinocarboxamide Synthetase, EC 6.3.2.6
   ATP + L-Aspartate + 5'-Phosphoribosyl-4-carboxy-5-aminoimidazole → SAICAR + ADP + Phosphate + 2 H+  (cytosol)
   Genes: acac:EYQ97_13235

23. 6-N-(1,2-Dicarboxyethyl)Amp Amp-Lyase, EC 4.3.2.2
   SAICAR ⇌ AICAR + Fumarate  (cytosol)
   Genes: acac:EYQ97_13225

24. 6-N-(1,2-dicarboxyethyl)AMP AMP-lyase, EC 4.3.2.2
   Adenylosuccinate ⇌ AMP + Fumarate  (cytosol)
   Genes: acac:EYQ97_13225

25. 10-Formyltetrahydrofolate:5'-phosphoribosyl-5-amino-4-, EC 2.1.2.3
   10-Formyltetrahydrofolate + AICAR ⇌ FAICAR + Tetrahydrofolate  (cytosol)
   Genes: acac:EYQ97_04855

26. Phosphoribosylglycinamide Formyltransferase, EC 2.1.2.2
   10-Formyltetrahydrofolate + GAR ⇌ H+ + Tetrahydrofolate + N-Formyl-GAR  (cytosol)
   Genes: acac:EYQ97_05040

27. Phosphoribosylformylglycinamidine Synthase, EC 6.3.5.3
   N-Formyl-GAR + H2O + ATP + L-Glutamine → ADP + Phosphate + L-Glutamate + H+ + 5'-Phosphoribosylformylglycinamidine  (cytosol)
   Genes: hco:LOKO_01542 or acac:EYQ97_11825

28. Phosphoribosylformylglycinamidine Cyclo-Ligase, EC 6.3.3.1
   5'-Phosphoribosylformylglycinamidine + ATP ⇌ AIR + ADP + Phosphate + H+  (cytosol)
   Genes: erm:EYR00_11420 or bpro:PMF13cell1_05378 or acac:EYQ97_05035 or clt:CM240_2724

29. IMP 1,2-hydrolase (decyclizing), EC 2.1.2.3, 3.5.4.10
   FAICAR → H2O + IMP  (cytosol)
   Genes: acac:EYQ97_04855 or acac:EYQ97_04850

30. 5'-AMP nucleotidase, EC 3.1.3.5, 3.1.3.99
   IMP + H2O ⇌ Phosphate + Inosine  (cytosol)
   Genes: pdh:B9T62_01610 or gpa:GPA_27650 or elm:ELI_2095 or acac:EYQ97_07280

31. Inosinase, EC 3.2.2.1, 3.2.2.2
   Inosine + H2O ⇌ HYXN + beta-D-Ribofuranose  (cytosol)
   Genes: acac:EYQ97_09230 or ppe:PEPE_0161

32. Hypoxanthine:Nad+ Oxidoreductase, EC 1.17.1.4
   HYXN + H2O + NAD ⇌ NADH + H+ + XAN  (cytosol)
   Genes: bcl:ABC3744 or rob:CK5_30690 or bsu:BSU32500 or acac:EYQ97_04370 or acac:EYQ97_04365 or acac:EYQ97_04375 or mta:Moth_1999

33. Xanthine Dehydrogenase, EC 1.1.1.204, 1.17.1.4
   XAN + H2O + NAD ⇌ Urate + NADH + H+  (cytosol)
   Genes: bcl:ABC3744 or rob:CK5_30690 or bsu:BSU32500 or acac:EYQ97_04370 or acac:EYQ97_04365 or acac:EYQ97_04375 or mta:Moth_1999

34. Urate,Nadh:Oxygen Oxidoreductase (5-Hydroxyisourate Forming), EC 1.14.13.113
   NADH + O2 + H+ + Urate → 5-Hydroxyisourate + H2O + NAD  (cytosol)
   Genes: kgy:EHF36_08190

35. Xmp:Pyrophosphate Phosphoribosyltransferase, EC 2.4.2.22, 2.4.2.8
   PRPP + XAN → XMP + PPi + H+  (cytosol)
   Genes: arf:AR1Y2_0182 or acac:EYQ97_14780

36. Xanthosine 5'-Phosphate Phosphohydrolase, EC 3.1.3.5
   H2O + XMP → Phosphate + Xanthosine  (cytosol)
   Genes: pdh:B9T62_01610 or gpa:GPA_27650 or elm:ELI_2095 or acac:EYQ97_07280

37. RXN0-363, EC 3.2.2.1, 3.2.2.8
   Xanthosine + H2O ⇌ D-Ribose + XAN  (cytosol)
   Genes: acac:EYQ97_09230 or ppe:PEPE_0161

38. Xanthosine:Orthophosphate Ribosyltransferase, EC 2.4.2.-, 2.4.2.1
   XAN + Ribose 1-phosphate → Phosphate + Xanthosine  (cytosol)
   Genes: acac:EYQ97_08660

39. Gmp Synthetase, EC 6.3.4.1, 6.3.5.2
   ATP + NH3 + XMP → PPi + AMP + 3 H+ + GMP  (cytosol)
   Genes: acac:EYQ97_16600

40. 5'-AMP nucleotidase, EC 3.1.3.5
   H2O + GMP ⇌ Phosphate + Guanosine  (cytosol)
   Genes: pdh:B9T62_01610 or gpa:GPA_27650 or elm:ELI_2095 or acac:EYQ97_07280

41. Guanosine ribohydrolase, EC 3.2.2.1
   Guanosine + H2O ⇌ Guanine + beta-D-Ribofuranose  (cytosol)
   Genes: acac:EYQ97_09230 or ppe:PEPE_0161

42. Diphosphate 5-Phospho-Alpha-D-Ribosyltransferase, EC 2.4.2.22, 2.4.2.7, 2.4.2.8
   Guanine + PRPP → GMP + PPi + H+  (cytosol)
   Genes: arf:AR1Y2_0182 or acac:EYQ97_14780

43. Guanylate Kinase, EC 2.7.4.8
   ATP + H+ + GMP ⇌ ADP + GDP  (cytosol)
   Genes: acac:EYQ97_10395

44. Guanine Deaminase, EC 3.5.4.3
   H2O + H+ + Guanine → NH3 + XAN  (cytosol)
   Genes: acac:EYQ97_11240

45. Deoxyguanosine:orthophosphate ribosyltransferase, EC 2.4.2.1, 2.4.2.4
   Guanine + deoxyribose-1-phosphate → Phosphate + Deoxyguanosine  (cytosol)
   Genes: acac:EYQ97_08660

46. Purine Nucleoside Phosphorylase, EC 2.4.2.1, 2.4.2.15
   Guanine + Ribose 1-phosphate → Phosphate + Guanosine  (cytosol)
   Genes: acac:EYQ97_08660

47. N-Ribosyladenine Ribohydrolase, EC 3.2.2.1, 3.2.2.7
   Adenosine + H2O ⇌ Adenine + beta-D-Ribofuranose  (cytosol)
   Genes: acac:EYQ97_09230 or ppe:PEPE_0161

48. Purine Nucleoside Phosphorylase, EC 2.4.2.1
   Phosphate + Adenosine ⇌ Adenine + Ribose 1-phosphate  (cytosol)
   Genes: acac:EYQ97_08660

49. Deoxyadenosine:orthophosphate ribosyltransferase, EC 2.4.2.1
   Adenine + deoxyribose-1-phosphate → Deoxyadenosine + Phosphate  (cytosol)
   Genes: acac:EYQ97_08660

50. ADENPRIBOSYLTRAN-RXN, EC 2.4.2.7, 2.4.2.8
   PRPP + Adenine → PPi + AMP + H+  (cytosol)
   Genes: acac:EYQ97_14780

51. Adenine aminohydrolase, EC 3.5.4.2
   H2O + H+ + Adenine ⇌ NH3 + HYXN  (cytosol)
   Genes: acac:EYQ97_01285 or acac:EYQ97_13665

52. Inosine:Phosphate Alpha-D-Ribosyltransferase, EC 2.4.2.1, 2.4.2.15
   HYXN + Ribose 1-phosphate → Phosphate + Inosine  (cytosol)
   Genes: acac:EYQ97_08660

53. Deoxyinosine:orthophosphate ribosyltransferase, EC 2.4.2.1, 2.4.2.4
   HYXN + deoxyribose-1-phosphate → Deoxyinosine + Phosphate  (cytosol)
   Genes: acac:EYQ97_08660

54. Hypoxanthine Phosphoribosyltransferase, EC 2.4.2.8
   PRPP + HYXN → PPi + H+ + IMP  (cytosol)
   Genes: acac:EYQ97_14780

55. IMP dehydrogenase, EC 1.1.1.205
   H2O + NAD + IMP ⇌ NADH + H+ + XMP  (cytosol)
   Genes: rbi:RB2501_11357 or acac:EYQ97_05110

56. GMP synthase, EC 6.3.5.2
   H2O + ATP + L-Glutamine + XMP → PPi + AMP + L-Glutamate + 3 H+ + GMP  (cytosol)
   Genes: acac:EYQ97_16600

57. ADENYLOSUCCINATE-SYNTHASE-RXN, EC 6.3.4.4
   GTP + L-Aspartate + IMP → Phosphate + GDP + 2 H+ + Adenylosuccinate  (cytosol)
   Genes: acac:EYQ97_13120

58. Sulfate Adenylyltransferase, EC 2.7.7.4
   PPi + APS → ATP + Sulfate  (cytosol)
   Genes: aol:S58_11700 or ctyk:CTK_C12920 or apai:APAC_2597 or dvn:HQ394_03370 or bra:BRADO1063 or aeh:Mlg_1260 or pmob:HG718_01310

59. Adenylylsulfate Kinase, EC 2.7.1.25
   ATP + APS ⇌ ADP + 3-phosphoadenylylsulfate + H+  (cytosol)
   Genes: aol:S58_11700 or ctyk:CTK_C12920 or dvn:HQ394_03370 or bra:BRADO1063 or pmob:HG718_01310

60. 3.6.4.9-RXN, EC 3.6.1.15, 3.6.1.3, 3.6.1.5
   H2O + ATP → ADP + Phosphate + H+  (cytosol)
   Genes: saf:SULAZ_1426 or ccb:Clocel_1523 or aaxa:NCTC10138_00241 or bbe:BBR47_03740 or rub:GBA63_18945 or arf:AR1Y2_0359 or ddf:DEFDS_0301 or acac:EYQ97_08600

61. Glutamine Ribosylpyrophosphate 5-Phosphate Amidotransferase, EC 2.4.2.14
   H2O + L-Glutamine + PRPP → 5-Phosphoribosylamine + PPi + L-Glutamate + H+  (cytosol)
   Genes: acac:EYQ97_13230 or acac:EYQ97_15625

62. Phosphoribosylglycinamide Synthetase, EC 6.3.4.13
   ATP + Glycine + 5-Phosphoribosylamine → ADP + Phosphate + H+ + GAR  (cytosol)
   Genes: acac:EYQ97_05045

63. 5'-Nucleotidase, EC 3.1.3.5
   H2O + AMP → Phosphate + Adenosine  (cytosol)
   Genes: pdh:B9T62_01610 or gpa:GPA_27650 or elm:ELI_2095 or acac:EYQ97_07280

64. 2'-Deoxyadenosine 5'-monophosphate phosphohydrolase, EC 3.1.3.5
   dAMP + H2O → Phosphate + Deoxyadenosine  (cytosol)
   Genes: pdh:B9T62_01610 or gpa:GPA_27650 or elm:ELI_2095 or acac:EYQ97_07280

65. Adp-Ribose Pyrophosphatase, EC 3.6.1.-, 3.6.1.13, 3.6.1.21
   ADPribose + H2O → AMP + 2 H+ + ribose-5-phosphate  (cytosol)
   Genes: acac:EYQ97_09895 or mla:Mlab_0185 or acac:EYQ97_12690

66. 2'-Deoxyinosine-5'-triphosphate pyrophosphohydrolase, EC 3.6.1.-, 3.6.1.19
   dITP + H2O → dIMP + PPi + 2 H+  (cytosol)
   Genes: pbq:C3V37_07720 or acac:EYQ97_13760 or ntr:B0W44_04475

67. XTP pyrophosphohydrolase, EC 3.6.1.-, 3.6.1.19, 3.6.1.66
   XTP + H2O → PPi + 2 H+ + XMP  (cytosol)
   Genes: pbq:C3V37_07720 or acac:EYQ97_13760 or ntr:B0W44_04475

68. GTP diphosphohydrolase (diphosphate-forming), EC 3.6.1.19, 3.6.1.8
   H2O + GTP → PPi + 2 H+ + GMP  (cytosol)
   Genes: pbq:C3V37_07720 or acac:EYQ97_13760 or ntr:B0W44_04475 or arf:AR1Y2_0359

69. Inosine 5'-triphosphate pyrophosphohydrolase, EC 3.6.1.-, 3.6.1.19, 3.6.1.8
   H2O + ITP → PPi + 2 H+ + IMP  (cytosol)
   Genes: pbq:C3V37_07720 or acac:EYQ97_13760 or ntr:B0W44_04475 or arf:AR1Y2_0359

70. ATP:carbamate phosphotransferase, EC 2.7.2.2
   ADP + 2 H+ + Carbamoylphosphate → ATP + CO2 + NH3  (cytosol)
   Genes: acac:EYQ97_05525

71. Adenylokinase, EC 2.7.4.3
   ATP + AMP + H+ ⇌ 2 ADP  (cytosol)
   Genes: acac:EYQ97_01800

72. ATP Pyrophosphatase, EC 3.6.1.8
   H2O + ATP → PPi + AMP + 2 H+  (cytosol)
   Genes: arf:AR1Y2_0359

Subsystem: Purine metabolism